One subsystem of Path2Models BMID000000142717, a genome-scale metabolic model of Pseudomonas aeruginosa NCGM2.S1: 14 reactions and 11 genes.
The model assigns no subsystems; reactions are grouped by the KEGG pathway of their KEGG reaction, so a group may be only a fragment of its pathway. Arrows are two-way because the pipeline did not curate directions.

- H(+) + UDP-N-acetylmuramoyl-L-alanyl-D-glutamyl-6-carboxy-L-lysyl-D-alanyl-D-alanine + ADP + phosphate ⇌ UDP-N-acetylmuramoyl-L-alanyl-D-gamma-glutamyl-meso-2,6-diaminoheptanedioate(4-) + ATP + D-alanyl-D-alanine in the intracellular. UDP-N-acetylmuramoyl-L-alanyl-D-glutamyl-meso-2,6-diaminoheptanedioate:D-alanyl-D-alanine ligase(ADP-forming) (EC 6.3.2.10, 6.3.2.15), encoded by NCGM2_1187.
- H(+) + D-alanyl-D-alanine + ADP + phosphate ⇌ 2 D-alanine zwitterion + ATP in the intracellular. D-alanine:D-alanine ligase (ADP-forming) (EC 6.3.2.4), encoded by NCGM2_1193 or NCGM2_5400.
- H(+) + ADP + UDP-N-acetyl-alpha-D-muramoyl-L-alanyl-gamma-D-glutamyl-L-lysyl-D-alanyl-D-alanine + phosphate ⇌ ATP + D-alanyl-D-alanine + UDP-N-acetylmuramoyl-L-alanyl-D-gamma-glutamyl-L-lysine(3-) in the intracellular. UDP-N-acetylmuramoyl-L-alanyl-D-glutamyl-L-lysine:alanyl-D-alanine ligase (ADP-forming) (EC 6.3.2.10), encoded by NCGM2_1187.
- H(+) + UDP-N-acetylmuramoyl-L-alanyl-D-gamma-glutamyl-meso-2,6-diaminoheptanedioate(4-) + ADP + phosphate ⇌ ATP + meso-2,6-diaminopimelic acid dizwitterion + UDP-N-acetylmuramoyl-L-alanyl-D-glutamate(4-) in the intracellular. UDP-N-acetylmuramoyl-L-alanyl-D-glutamate:(L)-meso-2,6-diaminoheptanedioate gamma-ligase (ADP-forming) (EC 6.3.2.13), encoded by NCGM2_1186.
- H(+) + ADP + phosphate + UDP-N-acetylmuramoyl-L-alanyl-D-glutamate(4-) ⇌ UDP-N-acetylmuramoyl-L-alaninate(3-) + ATP + D-glutamate in the intracellular. UDP-N-acetylmuramoyl-L-alanine:D-glutamate ligase(ADP-forming) (EC 6.3.2.9), encoded by NCGM2_1189.
- H(+) + UDP-N-acetylmuramoyl-L-alaninate(3-) + ADP + phosphate ⇌ ATP + L-alanine zwitterion + UDP-N-acetyl-alpha-D-muramate in the intracellular. UDP-N-acetylmuramate:L-alanine ligase (ADP-forming) (EC 6.3.2.8), encoded by NCGM2_1192.
- H(+) + NADH(2-) + UDP-N-acetyl-3-O-(1-carboxylatovinyl)-alpha-D-glucosamine ⇌ UDP-N-acetyl-alpha-D-muramate + NAD(+) in the intracellular. UDP-N-acetylmuramate:NADP+ oxidoreductase (EC 1.1.1.158), encoded by NCGM2_4091.
- H(+) + UDP-N-acetyl-3-O-(1-carboxylatovinyl)-alpha-D-glucosamine + NADPH ⇌ NADP(+) + UDP-N-acetyl-alpha-D-muramate in the intracellular. UDP-N-acetylmuramate:NADP+ oxidoreductase (EC 1.1.1.158), encoded by NCGM2_4091.
- H2O + Undecaprenyl diphosphate ⇌ H(+) + ditrans,octacis-undecaprenyl phosphate + phosphate in the intracellular. undecaprenyl-diphosphate phosphohydrolase (EC 3.6.1.27), encoded by NCGM2_2877.
- undecaprenyldiphosphonato-N-acetylmuramoyl-L-alanyl-D-gamma-glutamyl-L-lysyl-D-alanyl-D-alanine + UMP(2-) ⇌ UDP-N-acetyl-alpha-D-muramoyl-L-alanyl-gamma-D-glutamyl-L-lysyl-D-alanyl-D-alanine + ditrans,octacis-undecaprenyl phosphate in the intracellular. UDPMurAc(oyl-L-Ala-D-gamma-Glu-L-Lys-D-Ala-D-Ala):undecaprenyl-phosphate phospho-N-acetylmuramoyl-pentapeptide-transferase (EC 2.7.8.13), encoded by NCGM2_1188.
- UDP-N-acetylmuramoyl-L-alanyl-D-glutamyl-6-carboxy-L-lysyl-D-alanyl-D-alanine + ditrans,octacis-undecaprenyl phosphate ⇌ N-acetylmuramoyl-L-alanyl-D-glutamyl-meso-2,6-diaminopimelyl-D-alanyl-D-alanine-diphosphoundecaprenol + UMP(2-) in the intracellular. UDP-N-acetylmuramoyl-L-alanyl-gamma-D-glutamyl-meso-2,6-diaminopimeloyl-D-alanyl-D-alanine:undecaprenyl-phosphate phospho-N-acetylmuramoyl-pentapeptide-transferase (EC 2.7.8.13), encoded by NCGM2_1188.
- H(+) + N-acetylmuramoyl-L-alanyl-D-glutamyl-meso-2,6-diaminopimelyl-D-alanyl-D-alanine-diphosphoundecaprenyl-N-acetylglucosamine + UDP ⇌ N-acetylmuramoyl-L-alanyl-D-glutamyl-meso-2,6-diaminopimelyl-D-alanyl-D-alanine-diphosphoundecaprenol + UDP-N-acetyl-alpha-D-glucosamine(2-) in the intracellular. UDP-N-acetyl-D-glucosamine:undecaprenyl-diphospho-N-acetylmuramoyl-L-alanyl-gamma-D-glutamyl-meso-2,6-diaminopimeloyl-D-alanyl-D-alanine 4-beta-N-acetylglucosaminlytransferase (EC 2.4.1.227), encoded by NCGM2_1191.
- UDP-N-acetyl-alpha-D-glucosamine(2-) + phosphoenolpyruvate ⇌ UDP-N-acetyl-3-O-(1-carboxylatovinyl)-alpha-D-glucosamine + phosphate in the intracellular. Phosphoenolpyruvate:UDP-N-acetyl-D-glucosamine 1-carboxyvinyl-transferase (EC 2.5.1.7), encoded by NCGM2_1152.
- H(+) + undecaprenyldiphosphonato-N-acetyl-(N-acetylglucosaminyl)muramoyl-L-alanyl-gamma-D-glutamyl-L-lysyl-D-alanyl-D-alanine + UDP ⇌ undecaprenyldiphosphonato-N-acetylmuramoyl-L-alanyl-D-gamma-glutamyl-L-lysyl-D-alanyl-D-alanine + UDP-N-acetyl-alpha-D-glucosamine(2-) in the intracellular. UDP-N-acetyl-D-glucosamine:N-acetyl-alpha-D-muramyl(oyl-L-Ala-gamma-D-Glu-L-Lys-D-Ala-D-Ala)-diphosphoundecaprenol 4-beta-N-acetylglucosaminlytransferase (EC 2.4.1.227), encoded by NCGM2_1191.

Genes: NCGM2_1187, NCGM2_1186, NCGM2_1192, NCGM2_1189, NCGM2_1193, NCGM2_5400, NCGM2_1152, NCGM2_4091, NCGM2_2877, NCGM2_1191, NCGM2_1188

Subsystem: Peptidoglycan biosynthesis